Synthesis and degradation of ketone bodies in Herminiimonas arsenicoxydans
Subsystem of KBase model GCF_000026125.1, a genome-scale metabolic model of Herminiimonas arsenicoxydans. It holds 3 reactions and 4 genes.
The model file names no subsystems; reactions are grouped by the subsystem or pathway that their identifiers have in BiGG, VMH, KEGG or MetaCyc, so a group may be only a fragment of its pathway.

1. (R)-3-Hydroxybutanoate:NAD+ oxidoreductase, EC 1.1.1.30
   NAD + (R)-3-Hydroxybutanoate <=> NADH + H+ + Acetoacetate  (cytosol)
   Genes: HEAR_RS08375
   KEGG R01361

2. succinyl-CoA:acetoacetate CoA-transferase, EC 2.8.3.5
   Succinyl-CoA + Acetoacetate <=> Succinate + Acetoacetyl-CoA  (cytosol)
   Genes: HEAR_RS08380 or HEAR_RS08385
   KEGG R00410

3. (S)-3-hydroxy-3-methylglutaryl-CoA acetoacetate-lyase (acetyl-CoA-forming), EC 4.1.3.4
   HMG-CoA <=> Acetyl-CoA + Acetoacetate  (cytosol)
   Genes: HEAR_RS00455
   KEGG R01360